Arginine and proline metabolism in Christensenella massiliensis Marseille P2438
Subsystem of EMBL GEMs Christensenella massiliensis Marseille P2438, a genome-scale metabolic model of Christensenella massiliensis Marseille P2438. It holds 24 reactions and 18 genes.
The model file names no subsystems; reactions are grouped by the subsystem or pathway that their identifiers have in BiGG, VMH, KEGG or MetaCyc, so a group may be only a fragment of its pathway.

reaction | equation | compartment | EC | gene rule | PMID
Acetylglutamate kinase | N-Acetyl-L-glutamate + ATP → N-Acetyl-L-glutamyl 5-phosphate + ADP | cytosol | 2.7.2.8 | WP_079547850.1 | -
N-acetyl-g-glutamyl-phosphate reductase | N-Acetyl-L-glutamate 5-semialdehyde + NADP+ + Phosphate ⇌ N-Acetyl-L-glutamyl 5-phosphate + H+ + NADPH | cytosol | 1.2.1.38 | WP_079547851.1 | -
Acetylornithine transaminase | N2-Acetyl-L-ornithine + 2-Oxoglutarate ⇌ N-Acetyl-L-glutamate 5-semialdehyde + L-Glutamate | cytosol | 2.6.1.11 | WP_079546972.1 | -
Glutamate 5-kinase | ATP + L-Glutamate → ADP + L-Glutamate 5-phosphate | cytosol | 2.7.2.11 | WP_079547821.1 | -
Glutamate-5-semialdehyde dehydrogenase | L-Glutamate 5-phosphate + H+ + NADPH → L-Glutamate 5-semialdehyde + NADP+ + Phosphate | cytosol | 1.2.1.41 | WP_079547765.1 | -
L-glutamate 5-semialdehyde dehydratase (spontaneous) | L-Glutamate 5-semialdehyde → 1-Pyrroline-5-carboxylate + H+ + H2O | cytosol | - | none (spontaneous) | -
Pyrroline-5-carboxylate reductase | 1-Pyrroline-5-carboxylate + 2 H+ + NADPH → NADP+ + L-Proline | cytosol | 1.5.1.2 | WP_079547521.1 | -
Pyrroline-5-carboxylate reductase(nadh) | 1-Pyrroline-5-carboxylate + 2 H+ + NADH → NAD+ + L-Proline | cytosol | 1.5.99.8 | WP_079547521.1 | -
Adenosylmethionine decarboxylase | S-Adenosyl-L-methionine + H+ → S-Adenosylmethioninamine + CO2 | cytosol | 4.1.1.50 | WP_079546657.1 | -
Spermidine synthase | S-Adenosylmethioninamine + Putrescine → 5-Methylthioadenosine + H+ + Spermidine | cytosol | 2.5.1.16 | WP_079546658.1 or WP_079546736.1 | -
5  methylthioadenosine phosphorylase | 5-Methylthioadenosine + Phosphate → Adenine + 5-Methylthio-5-deoxy-D-ribose 1-phosphate | cytosol | 2.4.2.28 | - | -
5-methylthioribose-1-phosphate isomerase | 5-Methylthio-5-deoxy-D-ribose 1-phosphate ⇌ 5-Methylthio-5-deoxy-D-ribulose 1-phosphate | cytosol | 5.3.1.23 | WP_079547695.1 | -
5-Methylthio-5-deoxy-D-ribulose 1-phosphate dehydratase | 5-Methylthio-5-deoxy-D-ribulose 1-phosphate → H2O + 2,3-diketo-5-methylthio-1-phosphopentane | cytosol | 4.2.1.109 | - | -
2 3 diketo 5 methylthio 1 phosphopentane degradation reaction | 3 H2O + 2,3-diketo-5-methylthio-1-phosphopentane → Formate + 6 H+ + Phosphate + 2-keto-4-methylthiobutyrate | cytosol | - | - | -
Carbamoyl-phosphate synthase (glutamine-hydrolysing) | 2 ATP + L-Glutamine + H2O + Bicarbonate → 2 ADP + Carbamoyl phosphate + L-Glutamate + 2 H+ + Phosphate | cytosol | 6.3.5.5 | WP_079546971.1 and WP_079547253.1 | -
Ornithine carbamoyltransferase | Carbamoyl phosphate + Ornithine ⇌ L-Citrulline + H+ + Phosphate | cytosol | 2.1.3.3 | WP_079547721.1 | -
Argininosuccinate synthase | L-Aspartate + ATP + L-Citrulline → AMP + N(omega)-(L-Arginino)succinate + H+ + Diphosphate | cytosol | 6.3.4.5 | WP_079545391.1 | -
Argininosuccinate lyase | N(omega)-(L-Arginino)succinate ⇌ L-Arginine + Fumarate | cytosol | 4.3.2.1 | WP_079545432.1 | -
Arginine decarboxylase | L-Arginine + H+ → Agmatine + CO2 | cytosol | 4.1.1.19 | WP_079546735.1 | -
Agmatinase | Agmatine + H2O → Putrescine + Urea | cytosol | 3.5.3.11 | WP_079546737.1 | -
Putrescine Transaminase | 2-Oxoglutarate + Putrescine → 4-Aminobutanal + L-Glutamate | cytosol | 2.6.1.82 | - | -
Ornithine Decarboxylase | H+ + Ornithine → CO2 + Putrescine | cytosol | 4.1.1.17 | WP_079546735.1 | -
Ornithine transaminase | 2-Oxoglutarate + Ornithine → L-Glutamate + L-Glutamate 5-semialdehyde | cytosol | 2.6.1.13 | WP_079546972.1 | -
Succinate-semialdehyde dehydrogenase (NAD) | H2O + NAD+ + Succinic semialdehyde → 2 H+ + NADH + Succinate | cytosol | 1.2.1.24 | WP_079545783.1 | -

Genes: WP_079547850.1, WP_079546972.1, WP_079546657.1, WP_079546737.1, WP_079547851.1, WP_079546735.1, WP_079545432.1, WP_079545391.1, WP_079546971.1, WP_079547253.1, WP_079547765.1, WP_079547821.1, WP_079547695.1, WP_079547721.1, WP_079547521.1, WP_079546658.1, WP_079546736.1, WP_079545783.1